One subsystem of NL_bin_26_pep (JianfengLiu1/Biohydrogen_GEMs_iMeta), a genome-scale metabolic model of an organism or community that the file does not name: 7 reactions and 4 genes.
The model file names no subsystems; reactions are grouped by the subsystem or pathway that their identifiers have in BiGG, VMH, KEGG or MetaCyc, so a group may be only a fragment of its pathway.

1. UDP N acetylglucosamine diphosphorylase, EC 2.7.7.23
   N-Acetyl-D-glucosamine 1-phosphate + H+ + UTP <-> Diphosphate + UDP-N-acetyl-D-galactosamine  (cytosol)

2. Glutamine synthetase, EC 6.3.1.2
   ATP + L-Glutamate + Ammonium -> ADP + L-Glutamine + H+ + Phosphate  (cytosol)
   Genes: NL_bin_26_GM001023

3. Glutamate synthase  NADH2, EC 1.4.1.14
   2-Oxoglutarate + L-Glutamine + H+ + Nicotinamide adenine dinucleotide - reduced -> 2 L-Glutamate + Nicotinamide adenine dinucleotide  (cytosol)
   Genes: NL_bin_26_GM000683

4. Glutamate Decarboxylase, EC 4.1.1.15
   L-Glutamate + H+ -> 4-Aminobutanoate + CO2  (cytosol)
   Genes: NL_bin_26_GM000443

5. Glutamate dehydrogenase  NAD, EC 1.4.1.2, 1.4.1.3, 1.4.1.4
   L-Glutamate + H2O + Nicotinamide adenine dinucleotide <-> 2-Oxoglutarate + H+ + Nicotinamide adenine dinucleotide - reduced + Ammonium  (cytosol)
   Genes: NL_bin_26_GM001077

6. Glutamate dehydrogenase (NADP), EC 1.4.1.13, 1.4.1.3, 1.4.1.4
   L-Glutamate + H2O + Nicotinamide adenine dinucleotide phosphate <-> 2-Oxoglutarate + H+ + Nicotinamide adenine dinucleotide phosphate - reduced + Ammonium  (cytosol)
   Genes: NL_bin_26_GM001077

7. Glutamate synthase (NADPH), EC 1.4.1.13
   2-Oxoglutarate + L-Glutamine + H+ + Nicotinamide adenine dinucleotide phosphate - reduced -> 2 L-Glutamate + Nicotinamide adenine dinucleotide phosphate  (cytosol)
   Genes: NL_bin_26_GM000683

Genes: NL_bin_26_GM001023, NL_bin_26_GM000443, NL_bin_26_GM001077, NL_bin_26_GM000683

Subsystem: Glutamate metabolism